One subsystem of Sinorhizobium meliloti 1021 (ModelSEED/ProjectNotebooks), a genome-scale metabolic model of Sinorhizobium meliloti 1021: 6 reactions and 7 genes.
The model file names no subsystems; reactions are grouped by the subsystem or pathway that their identifiers have in BiGG, VMH, KEGG or MetaCyc, so a group may be only a fragment of its pathway.

reaction | equation | compartment | EC | gene rule | PMID
D-Fructose 1-phosphate D-glyceraldehyde-3-phosphate-lyase | D-fructose-1-phosphate <=> D-Glyceraldehyde + Glycerone-phosphate | cytosol | 4.1.2.13 | peg_5493 or peg_4827 | -
L-Rhamnulose-1-phosphate lactaldehyde-lyase | L-Rhamnulose 1-phosphate <=> Glycerone-phosphate + L-Lactaldehyde | cytosol | 4.1.2.19 | peg_1922 | -
L-Rhamnose ketol-isomerase | L-Rhamnose <=> L-Rhamnulose | cytosol | 5.3.1.14 | peg_1921 | -
ATP:L-rhamnulose 1-phosphotransferase | ATP + L-Rhamnulose <=> L-Rhamnulose 1-phosphate + ADP | cytosol | 2.7.1.5 | peg_1929 | -
D-Glucitol:NAD+ 2-oxidoreductase | NAD + Sorbitol <=> H+ + NADH + D-Fructose | cytosol | 1.1.1.124, 1.1.1.138, 1.1.1.14 | peg_775 | -
D-Mannitol:NAD+ 2-oxidoreductase | D-Mannitol + NAD <=> H+ + NADH + D-Fructose | cytosol | 1.1.1.11, 1.1.1.124, 1.1.1.138 | peg_3734 | -

Subsystem: Fructose and mannose metabolism